iCHOv1 (SBRG/bigg_models_data): PYRIMIDINE SYNTHESIS
Organism: an organism or community that the file does not name
17 reactions and 11 genes.

reaction | equation | compartment | EC | gene rule | PMID
CTP synthase (glutamine) | H2O + ATP(4-) + L-glutamine + UTP => 2 H+ + ADP(3-) + phosphate + L-glutamate(1-) + CTP | cytosol | 6.3.4.2 | (100758964) or (100689101) | -
RE1530 | Deoxyuridine + dGTP => H+ + dGDP + dUMP | mitochondrion | - | 100766785 | -
RE2954 | H+ + dTDP + Phosphoenolpyruvate => pyruvate + dTTP | cytosol | - | - | -
RE0453 | dTDP + dATP <=> dTTP + dADP | cytosol | - | - | -
uridine kinase (ATP:Uridine) | ATP(4-) + Uridine => H+ + ADP(3-) + UMP(2-) | cytosol | 2.7.1.213, 2.7.1.48 | (100754740) or (100760992) | -
carbamoyl-phosphate synthase (glutamine-hydrolysing) | H2O + 2 ATP(4-) + Bicarbonate + L-glutamine => 2 H+ + 2 ADP(3-) + phosphate + L-glutamate(1-) + Carbamoyl phosphate | cytosol | 6.3.5.5 | 100689232 | -
aspartate carbamoyltransferase (reversible) | L-aspartate(1-) + Carbamoyl phosphate <=> H+ + phosphate + N-Carbamoyl-L-aspartate | cytosol | - | 100689232 | -
dihydroorotase | H2O + (S)-dihydroorotate; (S)-4,5-dihydroorotate <=> H+ + N-Carbamoyl-L-aspartate | cytosol | 3.5.2.3 | 100689232 | -
dihydoorotic acid dehydrogenase (quinone10) | ubiquinone-10 [mitochondrion] + (S)-dihydroorotate; (S)-4,5-dihydroorotate [cytosol] => Ubiquinol-10 [mitochondrion] + Orotate [cytosol] | several | - | 100756632 | -
orotate phosphoribosyltransferase | Diphosphate(3-) + Orotidine 5'-phosphate <=> 5-Phospho-alpha-D-ribose 1-diphosphate + Orotate | cytosol | 2.4.2.10 | 100756786 | -
orotidine-5'-phosphate decarboxylase | H+ + Orotidine 5'-phosphate => CO2 + UMP(2-) | cytosol | 4.1.1.23 | 100756786 | -
dTMP kinase in mitochondria | ATP(4-) + dTMP => ADP(3-) + dTDP | mitochondrion | 2.7.4.12, 2.7.4.13, 2.7.4.9 | - | -
RE0453 | dATP + dTDP <=> dADP + dTTP | mitochondrion | - | 100757593 | -
RE0452 | dATP + dTMP <=> dTDP + dADP | mitochondrion | - | - | -
RE0452 | dATP + dTMP <=> dTDP + dADP | nucleus | - | - | -
RE0453 | dTDP + dATP <=> dADP + dTTP | nucleus | - | (100765627) or (100765914) | -
RE1530 | dGTP + Deoxyuridine <=> H+ + dGDP + dUMP | cytosol | - | - | -

Genes: 100758964, 100689101, 100757593, 100765627, 100765914, 100766785, 100754740, 100760992, 100689232, 100756632, 100756786